Drug metabolism in Enterococcus faecium UAA431
Subsystem of AGORA2 Enterococcus faecium UAA431, a genome-scale metabolic model of Enterococcus faecium UAA431, version 2.01. It holds 4 reactions and 3 genes.

1. Chloramphenicol Microbiota nitroreduction (CAP_NR)
   Chloramphenicol + H+ + NADPH ⇌ H2O + NADP+ + Nitrosochloramphenicol  (cytosol)
   Genes: 1158639.3.2553.peg or 1158639.3.2554.peg

2. Clonazepam Microbiota nitroreduction (CZP_NR)
   Clonazepam + 3 H+ + 3 NADPH ⇌ 7-Aminoclonazepam + 2 H2O + 3 NADP+  (cytosol)
   Genes: 1158639.3.2553.peg or 1158639.3.2554.peg

3. Cytidine Deaminase (Gemcitabine) (DFDCYTDD)
   Gemcitabine + H2O + H+ → 2,2-Difluorodeoxyuridine + Ammonium  (cytosol)
   Genes: 1158639.3.50.peg

4. Nitrazepam Microbiota nitroreduction (NZP_NR)
   3 H+ + 3 NADPH + Nitrazepam, Benzalin, Neozepam ⇌ 7-Amino Nitrozepam + 2 H2O + 3 NADP+  (cytosol)
   Genes: 1158639.3.2553.peg or 1158639.3.2554.peg

Genes: 1158639.3.2553.peg, 1158639.3.2554.peg, 1158639.3.50.peg